1520808.0 (lanl/friendlyNets): Arginine and proline metabolism
Organism: Butyrivibrio sp. INlla14
18 reactions and 24 genes.
The model file names no subsystems; reactions are grouped by the subsystem or pathway that their identifiers have in BiGG, VMH, KEGG or MetaCyc, so a group may be only a fragment of its pathway.

1. N2-Acetyl-L-ornithine:2-oxoglutarate aminotransferase (rxn01637_c0), EC 2.6.1.11
   2-Oxoglutarate + N-Acetylornithine ⇌ 2-Acetamido-5-oxopentanoate + L-Glutamate  (cytosol)
   Genes: SCY45131.1

2. ATP:L-glutamate 5-phosphotransferase (rxn00179_c0), EC 2.7.2.11
   L-Glutamate + ATP → L-Glutamyl 5-phosphate + ADP  (cytosol)
   Genes: SCY31082.1

3. L-glutamate-5-semialdehyde:NADP+ 5-oxidoreductase (phosphorylating) (rxn02373_c0), EC 1.2.1.41
   NADPH + H+ + L-Glutamyl 5-phosphate → L-Glutamate5-semialdehyde + NADP + Phosphate  (cytosol)
   Genes: SCY30563.1

4. L-glutamate 5-semialdehyde dehydratase (spontaneous) (rxn02374_c0)
   L-Glutamate5-semialdehyde → H2O + H+ + 1-Pyrroline-5-carboxylate  (cytosol)

5. L-Proline:NADP+ 5-oxidoreductase (rxn00931_c0), EC 1.5.1.2
   NADP + L-Proline ⇌ 1-Pyrroline-5-carboxylate + NADPH + 2 H+  (cytosol)
   Genes: SCY13178.1

6. L-Proline:NAD+ 5-oxidoreductase (rxn00929_c0), EC 1.5.1.2
   NAD + L-Proline ⇌ NADH + 2 H+ + 1-Pyrroline-5-carboxylate  (cytosol)
   Genes: SCY13178.1

7. Acetyl-CoA:L-glutamate N-acetyltransferase (rxn00192_c0), EC 2.3.1.1
   Acetyl-CoA + L-Glutamate → N-Acetyl-L-glutamate + CoA + H+  (cytosol)
   Genes: SCY16470.1 or SCY49624.1 or SCY25683.1 or SCY49693.1 or SCY74727.1 or SCY76315.1 or SCY65347.1 or SCY19226.1 or SCX95038.1 or SCY45080.1

8. N2-Acetyl-L-ornithine:L-glutamate N-acetyltransferase (rxn01636_c0), EC 2.3.1.35
   N-Acetylornithine + L-Glutamate ⇌ Ornithine + N-Acetyl-L-glutamate  (cytosol)
   Genes: SCY45080.1

9. L-ornithine carboxy-lyase (putrescine-forming) (rxn00470_c0), EC 4.1.1.17
   Ornithine + H+ → Putrescine + CO2  (cytosol)
   Genes: SCY68603.1

10. carboxyspermidine:NADP+ oxidoreductase (rxn15947_c0), EC 1.5.1.-, 1.5.1.43
   NADPH + H+ + Putrescine + L-Aspartate4-semialdehyde ⇌ H2O + NADP + (2S)-2-amino-5-[(3-aminopropyl)amino]pentanoate  (cytosol)
   Genes: SCY60983.1

11. carboxyspermidine carboxy-lyase (spermidine-forming) (rxn15949_c0), EC 4.1.1.-, 4.1.1.96
   (2S)-2-amino-5-[(3-aminopropyl)amino]pentanoate + H+ → CO2 + Spermidine  (cytosol)
   Genes: SCY60992.1

12. Carbamoyl-phosphate:L-ornithine carbamoyltransferase (rxn01019_c0), EC 2.1.3.3
   Ornithine + Carbamoylphosphate → Phosphate + H+ + Citrulline  (cytosol)
   Genes: SCY13227.1

13. ATP:N-acetyl-L-glutamate 5-phosphotransferase (rxn01917_c0), EC 2.7.2.8
   ATP + N-Acetyl-L-glutamate ⇌ n-acetylglutamyl-phosphate + ADP  (cytosol)
   Genes: SCY45107.1

14. N-acetyl-L-glutamate-5-semialdehyde:NADP+ 5-oxidoreductase (phosphrylating) (rxn02465_c0), EC 1.2.1.38
   NADPH + H+ + n-acetylglutamyl-phosphate → NADP + Phosphate + 2-Acetamido-5-oxopentanoate  (cytosol)
   Genes: SCY45023.1

15. L-arginine carboxy-lyase (agmatine-forming) (rxn00405_c0), EC 4.1.1.19
   L-Arginine + H+ → Agmatine + CO2  (cytosol)
   Genes: SCY60940.1 or SCY68603.1

16. Agmatine iminohydrolase (rxn01029_c0), EC 3.5.3.12
   H2O + Agmatine → NH3 + N-Carbamoylputrescine  (cytosol)
   Genes: SCY61032.1

17. N-Carbamoylputrescine amidohydrolase (rxn00853_c0), EC 3.5.1.53
   N-Carbamoylputrescine + H2O + 2 H+ → CO2 + NH3 + Putrescine  (cytosol)
   Genes: SCY61043.1

18. L-Arginine amidinohydrolase (rxn00394_c0), EC 3.5.3.1
   H2O + L-Arginine → Urea + Ornithine  (cytosol)
   Genes: SCY69147.1

Genes: SCY31082.1, SCY16470.1, SCY49624.1, SCY25683.1, SCY49693.1, SCY74727.1, SCY76315.1, SCY65347.1, SCY19226.1, SCX95038.1, SCY45080.1, SCY68603.1, SCY45131.1, SCY60940.1, SCY45107.1, SCY69147.1, SCY13178.1, SCY61043.1, SCY30563.1, SCY45023.1, SCY61032.1, SCY13227.1, SCY60992.1, SCY60983.1